One subsystem of Path2Models BMID000000142258, a genome-scale metabolic model of Thermoanaerobacterium thermosaccharolyticum M0795: 29 reactions and 20 genes.
The model assigns no subsystems; reactions are grouped by the KEGG pathway of their KEGG reaction, so a group may be only a fragment of its pathway. Arrows are two-way because the pipeline did not curate directions.

1. L-serine hydro-lyase [adding 1-C-(indol-3-yl)glycerol 3-phosphate; L-tryptophan and glyceraldehyde-3-phosphate-forming], EC 4.2.1.20
   H2O + D-glyceraldehyde 3-phosphate + L-tryptophan zwitterion <=> L-serine + (1S,2R)-1-C-(indol-3-yl)glycerol 3-phosphate(2-)  (intracellular)
   Genes: Thethe_01182 or Thethe_01183

2. (1S,2R)-1-C-(indol-3-yl)glycerol 3-phosphate D-glyceraldehyde-3-phosphate-lyase, EC 4.1.2.8, 4.2.1.20
   indole + D-glyceraldehyde 3-phosphate <=> (1S,2R)-1-C-(indol-3-yl)glycerol 3-phosphate(2-)  (intracellular)
   Genes: Thethe_01183

3. 1-(2-Carboxyphenylamino)-1-deoxy-D-ribulose-5-phosphate carboxy-lyase(cyclizing), EC 4.1.1.48
   H(+) + 1-(2-carboxylatophenylamino)-1-deoxy-D-ribulose 5-phosphate(3-) <=> CO(2) + H2O + (1S,2R)-1-C-(indol-3-yl)glycerol 3-phosphate(2-)  (intracellular)
   Genes: Thethe_01180

4. prephenate hydro-lyase (decarboxylating; phenylpyruvate-forming), EC 1.3.1.12, 4.2.1.51, 4.2.1.91
   H(+) + prephenate <=> CO(2) + H2O + keto-phenylpyruvate  (intracellular)
   Genes: Thethe_01633

5. L-arogenate hydro-lyase (decarboxylating; L-phenylalanine-forming), EC 4.2.1.51, 4.2.1.91
   H(+) + L-arogenate(1-) <=> CO(2) + H2O + L-phenylalanine  (intracellular)
   Genes: Thethe_01633

6. Prephenate:NAD+ oxidoreductase(decarboxylating), EC 1.3.1.12, 1.3.1.43, 1.3.1.52
   prephenate + NAD(+) <=> NADH(2-) + CO(2) + 3-(4-hydroxyphenyl)pyruvate  (intracellular)
   Genes: Thethe_01631

7. L-tyrosine:2-oxoglutarate aminotransferase, EC 2.6.1.1, 2.6.1.5, 2.6.1.57, 2.6.1.9
   2-oxoglutarate + L-tyrosine zwitterion <=> 3-(4-hydroxyphenyl)pyruvate + L-glutamate  (intracellular)
   Genes: Thethe_01345 or Thethe_00558

8. Prephenate:NADP+ oxidoreductase(decarboxylating), EC 1.3.1.13, 1.3.1.43
   CO(2) + 3-(4-hydroxyphenyl)pyruvate + NADPH <=> NADP(+) + prephenate  (intracellular)
   Genes: Thethe_01631

9. Shikimate:NADP+ 3-oxidoreductase, EC 1.1.1.25, 1.1.1.282
   H(+) + NADPH + 3-Dehydroshikimate <=> NADP(+) + shikimate  (intracellular)
   Genes: Thethe_01241

10. ATP:shikimate 3-phosphotransferase, EC 2.7.1.71
   H(+) + 3-phosphoshikimate + ADP <=> ATP + shikimate  (intracellular)
   Genes: Thethe_01255

11. Shikimate:pyrroloquinoline-quinone 3-oxidoreductase, EC 1.1.5.8, 1.1.99.25
   3-Dehydroshikimate + pyrroloquinoline quinol(3-) <=> pyrroloquinoline quinone + shikimate  (intracellular)
   Genes: Thethe_01241

12. shikimate:NAD+ 3-oxidoreductase, EC 1.1.1.-, 1.1.1.25, 1.1.1.282
   H(+) + NADH(2-) + 3-Dehydroshikimate <=> shikimate + NAD(+)  (intracellular)
   Genes: Thethe_01241

13. L-phenylalanine:NAD+ oxidoreductase (deaminating), EC 1.4.1.20, 1.4.1.9
   H2O + NAD(+) + L-phenylalanine <=> H(+) + NADH(2-) + NH4(+) + keto-phenylpyruvate  (intracellular)
   Genes: Thethe_00558 or Thethe_01345

14. chorismate pyruvate-lyase (amino-accepting; anthranilate-forming), EC 4.1.3.27
   H(+) + anthranilate + H2O + pyruvate <=> NH4(+) + chorismate(2-)  (intracellular)
   Genes: Thethe_01177 or Thethe_01178

15. 5-O-(1-Carboxyvinyl)-3-phosphoshikimate phosphate-lyase (chorismate-forming), EC 4.2.3.5
   chorismate(2-) + phosphate <=> 5-O-(1-carboxylatovinyl)-3-phosphonatoshikimate  (intracellular)
   Genes: Thethe_01819

16. Phosphoenolpyruvate:3-phosphoshikimate 5-O-(1-carboxyvinyl)-transferase, EC 2.5.1.19
   3-phosphoshikimate + phosphoenolpyruvate <=> 5-O-(1-carboxylatovinyl)-3-phosphonatoshikimate + phosphate  (intracellular)
   Genes: Thethe_01630

17. Chorismate pyruvate-lyase (amino-accepting), EC 4.1.3.27
   H(+) + anthranilate + pyruvate + L-glutamate <=> chorismate(2-) + L-glutamine zwitterion  (intracellular)
   Genes: Thethe_01177 or Thethe_01178

18. Chorismate pyruvatemutase, EC 5.4.99.5
   chorismate(2-) <=> prephenate  (intracellular)
   Genes: Thethe_02641

19. L-Phenylalanine:oxygen oxidoreductase (deaminating), EC 1.4.3.2
   H2O + dioxygen + L-phenylalanine <=> NH4(+) + keto-phenylpyruvate + hydrogen peroxide  (intracellular)
   Genes: Thethe_00558 or Thethe_01345

20. L-Tyrosine:oxygen oxidoreductase (deaminating), EC 1.4.3.2
   H(+) + H2O + dioxygen + L-tyrosine zwitterion <=> H(+) + NH4(+) + 3-(4-hydroxyphenyl)pyruvate + hydrogen peroxide  (intracellular)
   Genes: Thethe_00558 or Thethe_01345

21. L-tyrosine:pyruvate aminotransferase, EC 2.6.1.58
   pyruvate + L-tyrosine zwitterion <=> 3-(4-hydroxyphenyl)pyruvate + L-alanine zwitterion  (intracellular)
   Genes: Thethe_00558 or Thethe_01345

22. L-phenylalanine:pyruvate aminotransferase, EC 2.6.1.58
   pyruvate + L-phenylalanine <=> keto-phenylpyruvate + L-alanine zwitterion  (intracellular)
   Genes: Thethe_00558 or Thethe_01345

23. L-Phenylalanine:2-oxoglutarate aminotransferase, EC 2.6.1.1, 2.6.1.24, 2.6.1.42, 2.6.1.5, 2.6.1.57, 2.6.1.58, 2.6.1.60, 2.6.1.7, 2.6.1.9
   2-oxoglutarate + L-phenylalanine <=> keto-phenylpyruvate + L-glutamate  (intracellular)
   Genes: Thethe_00558 or Thethe_01345

24. L-serine hydro-lyase (adding indole; L-tryptophan-forming), EC 4.2.1.122, 4.2.1.20
   H2O + L-tryptophan zwitterion <=> indole + L-serine  (intracellular)
   Genes: Thethe_01182 or Thethe_01183

25. Phosphoenolpyruvate:D-erythrose-4-phosphate C-(1-carboxyvinyl)transferase (phosphate hydrolysing, 2-carboxy-2-oxoethyl-forming), EC 2.5.1.54, 4.1.2.15
   H2O + D-erythrose 4-phosphate(2-) + phosphoenolpyruvate <=> 7-phospho-2-dehydro-3-deoxy-D-arabino-heptonate + phosphate  (intracellular)
   Genes: Thethe_01632 or Thethe_02494

26. 2-Dehydro-3-deoxy-D-arabino-heptonate 7-phosphate phosphate-lyase (cyclyzing), EC 4.2.3.4, 4.6.1.3
   (-)-3-dehydroquinate + phosphate <=> 7-phospho-2-dehydro-3-deoxy-D-arabino-heptonate  (intracellular)
   Genes: Thethe_01635

27. N-(5-Phospho-D-ribosyl)anthranilate:pyrophosphate phosphoribosyl-transferase, EC 2.4.2.18
   anthranilate + 5-phosphoribosyl diphosphate <=> diphosphate(3-) + N-(5-phosphonato-beta-D-ribosyl)anthranilate  (intracellular)
   Genes: Thethe_01179

28. N-(5-Phospho-beta-D-ribosyl)anthranilate ketol-isomerase, EC 5.3.1.24
   N-(5-phosphonato-beta-D-ribosyl)anthranilate <=> 1-(2-carboxylatophenylamino)-1-deoxy-D-ribulose 5-phosphate(3-)  (intracellular)
   Genes: Thethe_01181

29. 3-Dehydroquinate hydro-lyase, EC 4.2.1.10
   H2O + 3-Dehydroshikimate <=> (-)-3-dehydroquinate  (intracellular)
   Genes: Thethe_01258

Genes: Thethe_01182, Thethe_01183, Thethe_01345, Thethe_00558, Thethe_01632, Thethe_02494, Thethe_01819, Thethe_01180, Thethe_01181, Thethe_01179, Thethe_01177, Thethe_01178, Thethe_02641, Thethe_01633, Thethe_01631, Thethe_01630, Thethe_01255, Thethe_01241, Thethe_01258, Thethe_01635

Subsystem: Phenylalanine, tyrosine and tryptophan biosynthesis